Cardiolipin Biosynthesis CL(18:0/22:5(4Z,7Z,10Z,13Z,16Z)/22:5(7Z,10Z,13Z,16Z,19Z)/14:0) (SMP0213452)

Organism: Homo sapiens
Category: Metabolite Pathway / Metabolic

Summary:
Cardiolipin (CL) is an important component of the inner mitochondrial membrane where it constitutes about 20% of the total lipid composition. It is essential for the optimal function of numerous enzymes that are involved in mitochondrial energy metabolism (Wikipedia). Cardiolipin biosynthesis occurs mainly in the mitochondria, but there also exists an alternative synthesis route for CDP-diacylglycerol that takes place in the endoplasmic reticulum. This second route may supplement this pathway. All membrane-localized enzymes are coloured dark green in the image. First, dihydroxyacetone phosphate (or glycerone phosphate) from glycolysis is used by the cytosolic enzyme glycerol-3-phosphate dehydrogenase [NAD(+)] to synthesize sn-glycerol 3-phosphate. Second, the mitochondrial outer membrane enzyme glycerol-3-phosphate acyltransferase esterifies an acyl-group to the sn-1 position of sn-glycerol 3-phosphate to form 1-acyl-sn-glycerol 3-phosphate (lysophosphatidic acid or LPA). Third, the enzyme 1-acyl-sn-glycerol-3-phosphate acyltransferase converts LPA into phosphatidic acid (PA or 1,2-diacyl-sn-glycerol 3-phosphate) by esterifying an acyl-group to the sn-2 position of the glycerol backbone. PA is then transferred to the inner mitochondrial membrane to continue cardiolipin synthesis. Fourth, magnesium-dependent phosphatidate cytidylyltransferase catalyzes the conversion of PA into CDP-diacylglycerol. Fifth, CDP-diacylglycerol--glycerol-3-phosphate 3-phosphatidyltransferase synthesizes phosphatidylglycerophosphate (PGP). Sixth, phosphatidylglycerophosphatase and protein-tyrosine phosphatase dephosphorylates PGP to form phosphatidylglycerol (PG). Last, cardiolipin synthase catalyzes the synthesis of cardiolipin by transferring a phosphatidyl group from a second CDP-diacylglycerol to PG. It requires a divalent metal cation cofactor.

Reactions among these elements:
1. Dihydroxyacetone phosphate + NADH => Glycerol 3-phosphate + NAD; catalyst: Glycerol-3-phosphate dehydrogenase [NAD(+)], cytoplasmic (GPD1)
2. LysoPA(18:0/0:0) + Osbondoyl-CoA => PA(18:0/22:5(4Z,7Z,10Z,13Z,16Z)) + Coenzyme A; catalyst: 1-Acyl-sn-glycerol-3-phosphate acyltransferase epsilon (AGPAT5)
3. Cytidine triphosphate + PA(18:0/22:5(4Z,7Z,10Z,13Z,16Z)) => Pyrophosphate + CDP-DG(18:0/22:5(4Z,7Z,10Z,13Z,16Z)); catalyst: Phosphatidate cytidylyltransferase 2 (CDS2)
4. CDP-DG(18:0/22:5(4Z,7Z,10Z,13Z,16Z)) + Glycerol 3-phosphate => PGP(18:0/22:5(4Z,7Z,10Z,13Z,16Z)) + Cytidine monophosphate; catalyst: CDP-diacylglycerol--glycerol-3-phosphate 3-phosphatidyltransferase, mitochondrial (PGS1)

Proteins:
Glycerol-3-phosphate dehydrogenase [NAD(+)], cytoplasmic (GPD1, P21695); 1-Acyl-sn-glycerol-3-phosphate acyltransferase epsilon (AGPAT5, Q9NUQ2); Phosphatidate cytidylyltransferase 2 (CDS2, O95674); CDP-diacylglycerol--glycerol-3-phosphate 3-phosphatidyltransferase, mitochondrial (PGS1, Q32NB8); Phosphatidylglycerophosphatase and protein-tyrosine phosphatase 1 (PTPMT1, Q8WUK0); Cardiolipin synthase (CRLS1, Q9UJA2); Glycerol-3-phosphate acyltransferase

Genes in the diagram:
GPAM

Metabolites:
CDP-DG(18:0/22:5(4Z,7Z,10Z,13Z,16Z)); Coenzyme A; Cytidine monophosphate; Cytidine triphosphate; Dihydroxyacetone phosphate; Glycerol 3-phosphate; Heptadecanoyl-CoA; Hydrogen Ion; LysoPA(18:0/0:0); NAD; NADH; Osbondoyl-CoA; PA(18:0/22:5(4Z,7Z,10Z,13Z,16Z)); PG(16:0/16:0); PGP(18:0/22:5(4Z,7Z,10Z,13Z,16Z)); Phosphate; Pyrophosphate; Water

References:
PMID 16678169, PMID 21173190, PMID 22409430, PMID 18238778, PMID 16460752, PMID 24549054, PMID 7772607, PMID 14702039, PMID 17974005